Path2Models BMID000000141861: Carbon fixation in photosynthetic organisms
Organism: Mycoplasma mobile (strain ATCC 43663 / 163K / NCTC 11711)
13 reactions and 18 genes.
The model assigns no subsystems; reactions are grouped by the KEGG pathway of their KEGG reaction, so a group may be only a fragment of its pathway. Arrows are two-way because the pipeline did not curate directions.

1. D-fructose-1,6-bisphosphate D-glyceraldehyde-3-phosphate-lyase (glycerone-phosphate-forming) (MNXR2184_i), EC 4.1.2.13
   D-fructofuranose 1,6-bisphosphate(4-) <-> D-glyceraldehyde 3-phosphate + glycerone phosphate  (intracellular)
   Genes: MMOB1260 or MetaCyc_GH6Y_129_MONOMER

2. D-glyceraldehyde-3-phosphate:NAD+ oxidoreductase (phosphorylating) (MNXR2549_i), EC 1.2.1.12, 1.2.1.13, 1.2.1.59
   H(+) + NADH(2-) + 3-phosphonato-D-glyceroyl phosphate(4-) <-> D-glyceraldehyde 3-phosphate + NAD(+) + phosphate  (intracellular)
   Genes: MMOB1870 or MetaCyc_GH6Y_195_MONOMER

3. D-glyceraldehyde-3-phosphate aldose-ketose-isomerase (MNXR5115_i), EC 5.3.1.1
   glycerone phosphate <-> D-glyceraldehyde 3-phosphate  (intracellular)
   Genes: MMOB4190 or MetaCyc_GH6Y_442_MONOMER

4. Sedoheptulose-7-phosphate:D-glyceraldehyde-3-phosphate glycolaldehyde transferase (MNXR56324_i), EC 2.2.1.1
   sedoheptulose 7-phosphate(2-) + D-glyceraldehyde 3-phosphate <-> D-xylulose 5-phosphate(2-) + D-ribose 5-phosphate  (intracellular)
   Genes: MMOB5530 or MetaCyc_GH6Y_586_MONOMER

5. D-ribose-5-phosphate aldose-ketose-isomerase (MNXR55894_i), EC 5.3.1.20, 5.3.1.6
   D-ribulose 5-phosphate(2-) <-> D-ribose 5-phosphate  (intracellular)
   Genes: MMOB3700 or MetaCyc_GH6Y_385_MONOMER

6. D-Ribulose-5-phosphate 3-epimerase (MNXR4653_i), EC 5.1.3.1
   D-xylulose 5-phosphate(2-) <-> D-ribulose 5-phosphate(2-)  (intracellular)
   Genes: MMOB5610 or MetaCyc_GH6Y_594_MONOMER

7. D-Fructose 6-phosphate:D-glyceraldehyde-3-phosphate glycolaldehyde transferase (MNXR35646_i), EC 2.2.1.1
   D-xylulose 5-phosphate(2-) + D-erythrose 4-phosphate(2-) <-> D-glyceraldehyde 3-phosphate + beta-D-fructofuranose 6-phosphate(2-)  (intracellular)
   Genes: MMOB5530 or MetaCyc_GH6Y_586_MONOMER

8. D-glyceraldehyde-3-phosphate:NADP+ oxidoreductase (phosphorylating) (MNXR2550_i), EC 1.2.1.13, 1.2.1.59
   H(+) + 3-phosphonato-D-glyceroyl phosphate(4-) + NADPH <-> NADP(+) + D-glyceraldehyde 3-phosphate + phosphate  (intracellular)
   Genes: MMOB1870

9. D-Fructose-1,6-bisphosphate 1-phosphohydrolase (MNXR39683_i), EC 3.1.3.11
   H2O + D-fructofuranose 1,6-bisphosphate(4-) <-> beta-D-fructofuranose 6-phosphate(2-) + phosphate  (intracellular)
   Genes: MMOB3200

10. (S)-malate:NAD+ oxidoreductase (MNXR3464_i), EC 1.1.1.299, 1.1.1.37, 1.1.1.38
   H(+) + NADH(2-) + oxaloacetate <-> NAD(+) + (S)-malate  (intracellular)
   Genes: MetaCyc_GH6Y_41_MONOMER

11. Sedoheptulose 1,7-bisphosphate D-glyceraldehyde-3-phosphate-lyase (MNXR2186_i), EC 4.1.2.-, 4.1.2.13
   D-erythrose 4-phosphate(2-) + glycerone phosphate <-> sedoheptulose 1,7-bisphosphate(4-)  (intracellular)
   Genes: MMOB1260

12. ATP:3-phospho-D-glycerate 1-phosphotransferase (MNXR4189_i), EC 2.7.2.3
   3-phosphonato-D-glyceroyl phosphate(4-) + ADP <-> 3-phospho-D-glycerate + ATP  (intracellular)
   Genes: MMOB4530 or MetaCyc_GH6Y_472_MONOMER or MetaCyc_GH6Y_476_MONOMER

13. L-Alanine:2-oxoglutarate aminotransferase (MNXR32635_i), EC 2.6.1.2
   pyruvate + L-glutamate <-> 2-oxoglutarate + L-alanine zwitterion  (intracellular)
   Genes: MMOB1000

Genes: MMOB1260, MetaCyc_GH6Y_129_MONOMER, MMOB1870, MetaCyc_GH6Y_195_MONOMER, MMOB4190, MetaCyc_GH6Y_442_MONOMER, MMOB4530, MetaCyc_GH6Y_472_MONOMER, MetaCyc_GH6Y_476_MONOMER, MMOB5530, MetaCyc_GH6Y_586_MONOMER, MMOB3700, MetaCyc_GH6Y_385_MONOMER, MMOB5610, MetaCyc_GH6Y_594_MONOMER, MMOB3200, MMOB1000, MetaCyc_GH6Y_41_MONOMER